Cardiolipin Biosynthesis CL(18:1(9Z)/18:4(6Z,9Z,12Z,15Z)/22:5(4Z,7Z,10Z,13Z,16Z)/22:5(4Z,7Z,10Z,13Z,16Z)) (PW298176)

Organism: Mus musculus
Category: Metabolic
Propagated by homology from PW216803

Description
Cardiolipin (CL) is an important component of the inner mitochondrial membrane where it constitutes about 20% of the total lipid composition. It is essential for the optimal function of numerous enzymes that are involved in mitochondrial energy metabolism (Wikipedia). Cardiolipin biosynthesis occurs mainly in the mitochondria, but there also exists an alternative synthesis route for CDP-diacylglycerol that takes place in the endoplasmic reticulum. This second route may supplement this pathway. All membrane-localized enzymes are coloured dark green in the image. First, dihydroxyacetone phosphate (or glycerone phosphate) from glycolysis is used by the cytosolic enzyme glycerol-3-phosphate dehydrogenase [NAD(+)] to synthesize sn-glycerol 3-phosphate. Second, the mitochondrial outer membrane enzyme glycerol-3-phosphate acyltransferase esterifies an acyl-group to the sn-1 position of sn-glycerol 3-phosphate to form 1-acyl-sn-glycerol 3-phosphate (lysophosphatidic acid or LPA). Third, the enzyme 1-acyl-sn-glycerol-3-phosphate acyltransferase converts LPA into phosphatidic acid (PA or 1,2-diacyl-sn-glycerol 3-phosphate) by esterifying an acyl-group to the sn-2 position of the glycerol backbone. PA is then transferred to the inner mitochondrial membrane to continue cardiolipin synthesis. Fourth, magnesium-dependent phosphatidate cytidylyltransferase catalyzes the conversion of PA into CDP-diacylglycerol. Fifth, CDP-diacylglycerol--glycerol-3-phosphate 3-phosphatidyltransferase synthesizes phosphatidylglycerophosphate (PGP). Sixth, phosphatidylglycerophosphatase and protein-tyrosine phosphatase dephosphorylates PGP to form phosphatidylglycerol (PG). Last, cardiolipin synthase catalyzes the synthesis of cardiolipin by transferring a phosphatidyl group from a second CDP-diacylglycerol to PG. It requires a divalent metal cation cofactor.

Proteins
Glycerol-3-phosphate dehydrogenase [NAD(+)], cytoplasmic (Gpd1, P13707); Glycerol-3-phosphate dehydrogenase [NAD(+)], cytoplasmic (Gpd1, Q5DTS5); 1-Acyl-sn-glycerol-3-phosphate acyltransferase epsilon (Agpat5, Q9D1E8); 1-acyl-sn-glycerol-3-phosphate acyltransferase epsilon (Agpat5, Q8CGN6); Phosphatidate cytidylyltransferase 2 (Cds2, Q99L43); Phosphatidate cytidylyltransferase 2 (Cds2, Q6NSU1); CDP-diacylglycerol--glycerol-3-phosphate 3-phosphatidyltransferase, mitochondrial (Pgs1, Q8BHF7); CDP-diacylglycerol--glycerol-3-phosphate 3-phosphatidyltransferase, mitochondrial (Pgs1, Q8R4R7); Phosphatidylglycerophosphatase and protein-tyrosine phosphatase 1 (Ptpmt1, Q66GT5); Phosphatidylglycerophosphatase and protein-tyrosine phosphatase 1 (Ptpmt1, Q9D622); Glycerol-3-phosphate acyltransferase; Cardiolipin synthase

Genes in the diagram
Gpam, Crls1

Metabolites
CDP-DG(22:5(4Z,7Z,10Z,13Z,16Z)/22:5(4Z,7Z,10Z,13Z,16Z)); Coenzyme A; Cytidine monophosphate; Cytidine triphosphate; Dihydroxyacetone phosphate; Glycerol 3-phosphate; Hydrogen Ion; LysoPA(18:1(9Z)/0:0); NAD; NADH; Oleoyl-CoA; PA(18:1(9Z)/18:4(6Z,9Z,12Z,15Z)); PG(16:0/16:0); Phosphate; Pyrophosphate; Stearidonoyl-CoA; Water

Reactions among these elements
1. Dihydroxyacetone phosphate + NADH => Glycerol 3-phosphate + NAD; catalyst: Glycerol-3-phosphate dehydrogenase [NAD(+)], cytoplasmic (Gpd1)
2. Oleoyl-CoA + Glycerol 3-phosphate => Coenzyme A + LysoPA(18:1(9Z)/0:0); catalyst: Glycerol-3-phosphate acyltransferase (Gpam), glycerol-3-phosphate acyltransferase
3. LysoPA(18:1(9Z)/0:0) + Stearidonoyl-CoA => Coenzyme A + PA(18:1(9Z)/18:4(6Z,9Z,12Z,15Z)); catalyst: 1-Acyl-sn-glycerol-3-phosphate acyltransferase epsilon